Valine, leucine, and isoleucine metabolism in Helicobacter pylori GAM118Bi
Subsystem of AGORA2 Helicobacter pylori GAM118Bi, a genome-scale metabolic model of Helicobacter pylori GAM118Bi, version 2.01. It holds 13 reactions and 7 genes.
Reactions are grouped by the subsystem they have in other AGORA2 strains.

- (S)-2-Aceto-2-hydroxybutanoate <-> (R)-3-Hydroxy-3-methyl-2-oxopentanoate in the cytoplasm. (S)-2-Aceto-2-hydroxybutanoate isomerase (EC 1.1.1.86, 5.4.99.3), encoded by WP_025453363.1 or HMPREF1399_RS09250 or WP_025453363.1 or HMPREF1399_RS09250.
- (R)-2,3-Dihydroxy-3-methylpentanoate + NADP+ <-> (R)-3-Hydroxy-3-methyl-2-oxopentanoate + H+ + NADPH in the cytoplasm. (R)-2,3-Dihydroxy-3-methylpentanoate:NADP+ oxidoreductase (EC 1.1.1.86), encoded by WP_025453363.1 or HMPREF1399_RS09250 or WP_025453363.1 or HMPREF1399_RS09250.
- 2-Oxoglutarate + L-isoleucine <-> 3-methyl-2-oxopentanoate + L-glutamate in the cytoplasm. Isoleucine Transaminase (EC 2.6.1.42), encoded by 1159027.3.718_18.peg.
- 3-methyl-2-oxopentanoate + CoA + NAD+ -> 2-methylbutanoyl-CoA(4-) + CO2 + NADH in the cytoplasm. 2-oxoisovalerate dehydrogenase (acylating; 3-methyl-2-oxopentanoate) (EC 1.2.1.25), no gene assigned.
- 2-Oxoglutarate + L-leucine <-> 4-methyl-2-oxopentanoate + L-glutamate in the cytoplasm. Leucine Transaminase (EC 2.6.1.42, 2.6.1.6, 2.6.1.67), encoded by 1159027.3.718_18.peg.
- 4-methyl-2-oxopentanoate + CoA + NAD+ <-> CO2 + Isovaleryl-CoA + NADH in the cytoplasm. 2-oxoisovalerate dehydrogenase (acylating; 4-methyl-2-oxopentaoate) (EC 1.2.1.25), no gene assigned.
- 2-Oxoglutarate + L-valine <-> 3-methyl-2-oxobutanoate + L-glutamate in the cytoplasm. Valine Transaminase (EC 2.6.1.42, 2.6.1.6), encoded by 1159027.3.718_18.peg.
- (R)-2,3-Dihydroxy-3-methylbutanoate + NADP+ <-> (S)-2-Acetolactate + H+ + NADPH in the cytoplasm. ketol-acid reductoisomerase (2,3-dihydroxy-3-methylbutanoate) (EC 1.1.1.86), encoded by 1159027.3.1558.peg.
- (S)-2-Acetolactate <-> 2-Oxo-3-hydroxyisovalerate in the cytoplasm. (S)-2-Acetolactate isomerase (EC 5.4.99.3, 1.1.1.86), encoded by 1159027.3.1558.peg.
- (R)-2,3-Dihydroxy-3-methylbutanoate + NADP+ <-> 2-Oxo-3-hydroxyisovalerate + H+ + NADPH in the cytoplasm. ketol-acid reductoisomerase (2,3-dihydroxy-3-methylbutanoate) (EC 1.1.1.86), encoded by 1159027.3.1558.peg.
- (S)-2-Aceto-2-hydroxybutanoate + H+ + NADPH <-> (R)-2,3-Dihydroxy-3-methylpentanoate + NADP+ in the cytoplasm. ketol-acid reductoisomerase (2-Acetolactate) (EC 1.1.1.86), encoded by 1159027.3.1558.peg.
- 2-methylacetoacetyl-CoA(4-) + CoA -> Acetyl-CoA + Propanoyl-CoA in the cytoplasm. 2-Methylacetyl-CoA thiolase (EC 2.3.1.16), encoded by HMPREF1399_RS10335.
- Acetoacetate + Succinyl-CoA <-> Acetoacetyl-CoA + Succinate in the cytoplasm. 3-oxoacid CoA-transferase (Succinyl-CoA: acetoacetate) (EC 2.8.3.5), encoded by HMPREF1399_RS10345 or HMPREF1399_RS10340.